Pantothenate and CoA biosynthesis in Zymomonas mobilis
Subsystem of Zymomonas_mobilis_subsp__mobilis_ATCC_10988_SEED_model (sandialabs/RetSynth), a genome-scale metabolic model of Zymomonas mobilis. It holds 11 reactions and 8 genes.
The model file names no subsystems; reactions are grouped by the subsystem or pathway that their identifiers have in BiGG, VMH, KEGG or MetaCyc, so a group may be only a fragment of its pathway.

1. ATP:pantothenate 4'-phosphotransferase (rxn12510_c0), EC 2.7.1.33
   ATP + PAN <-> 4-phosphopantothenate + ADP  (cytosol_0)
   Genes: kb|g.2283.peg.450

2. phosphopantothenate-cysteine ligase (rxn09177_c0), EC 6.3.2.5
   L-Cysteine + 4-phosphopantothenate + CTP <-> PPi + (R)-4'-Phosphopantothenoyl-L-cysteine + CMP  (cytosol_0)
   Genes: kb|g.2283.peg.146

3. N-[(R)-4'-Phosphopantothenoyl]-L-cysteine carboxy-lyase (rxn02341_c0), EC 4.1.1.36
   H+ + (R)-4'-Phosphopantothenoyl-L-cysteine -> CO2 + Phosphopantetheine  (cytosol_0)
   Genes: kb|g.2283.peg.146 and kb|g.2283.peg.146

4. ATP:pantetheine-4'-phosphate adenylyltransferase (rxn02175_c0), EC 2.7.7.3
   ATP + Phosphopantetheine <-> Dephospho-CoA + PPi  (cytosol_0)
   Genes: kb|g.2283.peg.36

5. ATP:dephospho-CoA 3'-phosphotransferase (rxn00100_c0), EC 2.7.1.24
   Dephospho-CoA + ATP -> CoA + ADP  (cytosol_0)
   Genes: kb|g.2283.peg.1642

6. 4 Phosphopantothenate L cysteine ligase (rxn12512_c0), EC 6.3.2.5
   ATP + L-Cysteine + 4-phosphopantothenate -> AMP + PPi + (R)-4'-Phosphopantothenoyl-L-cysteine  (cytosol_0)
   Genes: kb|g.2283.peg.146

7. CoA:apo-[acyl-carrier-protein] pantetheinephosphotransferase (rxn06023_c0), EC 2.7.8.7
   apo-ACP + CoA <-> ACP + Adenosine 3-5-bisphosphate  (cytosol_0)
   Genes: kb|g.2283.peg.978

8. 2,3-Dihydroxy-3-methylbutanoate:NADP+ oxidoreductase (isomerizing) (rxn02186_c0), EC 1.1.1.86
   H+ + ALCTT + NADPH <-> NADP + 2,3-Dihydroxy-isovalerate  (cytosol_0)
   Genes: kb|g.2283.peg.17

9. 2,3-Dihydroxy-3-methylbutanoate hydro-lyase (rxn00898_c0), EC 4.2.1.9
   2,3-Dihydroxy-isovalerate -> 3-Methyl-2-oxobutanoate + H2O  (cytosol_0)
   Genes: kb|g.2283.peg.1183

10. 5,10-Methylenetetrahydrofolate:3-methyl-2-oxobutanoate (rxn00912_c0), EC 2.1.2.11
   3-Methyl-2-oxobutanoate + H2O + 5-10-Methylenetetrahydrofolate <-> 2-Dehydropantoate + Tetrahydrofolate  (cytosol_0)
   Genes: kb|g.2283.peg.454

11. Pantoate NADP 2 oxidoreductase (rxn01790_c0), EC 1.1.1.169
   NADP + Pantoate <-> H+ + 2-Dehydropantoate + NADPH  (cytosol_0)
   Genes: kb|g.2283.peg.17